AGORA2 Ruminococcaceae nov ERR1022443: Propanoate metabolism
Organism: Ruminococcaceae nov ERR1022443
3 reactions and 7 genes.

- Acetoacetate + ATP + CoA → Acetoacetyl-CoA + AMP + Diphosphate in the cytosol. Acetoacetyl Coenzyme A:Acetate Coa-Transferase (EC 6.2.1.16), encoded by unknown gene and (ERR1022443.contigs.RAST.CDS.830 or ERR1022443.contigs.RAST.CDS.3199).
- 2-Oxobutanoate + CoA → Formate + Propanoyl-CoA in the cytosol. 2-Oxobutanoate formate lyase (EC 2.3.1.54), encoded by ERR1022443.contigs.RAST.CDS.3076 or ERR1022443.contigs.RAST.CDS.1256 or ERR1022443.contigs.RAST.CDS.1121 or ERR1022443.contigs.RAST.CDS.3230.
- ADP + Propanoyl phosphate ⇌ ATP + Propionate in the cytosol. Propionate kinase (EC 2.7.2.1), encoded by ERR1022443.contigs.RAST.CDS.2729.